Path2Models BMID000000140371: Taurine and hypotaurine metabolism
Organism: Nostoc punctiforme (strain ATCC 29133 / PCC 73102)
6 reactions and 13 genes.
The model assigns no subsystems; reactions are grouped by the KEGG pathway of their KEGG reaction, so a group may be only a fragment of its pathway. Arrows are two-way because the pipeline did not curate directions.

1. L-Alanine:NAD+ oxidoreductase (deaminating), EC 1.4.1.1
   H2O + L-alanine zwitterion + NAD(+) ⇌ H(+) + NADH(2-) + NH4(+) + pyruvate  (intracellular)
   Genes: Npun_R3990 or Npun_F4445 or MetaCyc_GJNP_3859_MONOMER

2. L-glutamate:NAD+ oxidoreductase (deaminating), EC 1.4.1.2, 1.4.1.3, 1.4.1.4
   H2O + NAD(+) + L-glutamate ⇌ H(+) + NADH(2-) + NH4(+) + 2-oxoglutarate  (intracellular)
   Genes: Npun_F3641 or Npun_R0187

3. Taurine, 2-oxoglutarate:O2 oxidoreductase (sulfite-forming), EC 1.14.11.17
   CO(2) + ammonioacetaldehyde + succinate(2-) + HSO(3)(-) ⇌ 2-oxoglutarate + taurine + dioxygen  (intracellular)
   Genes: Npun_F6053 or Npun_R5870 or Npun_R5917 or MetaCyc_GJNP_5740_MONOMER or MetaCyc_GJNP_5923_MONOMER

4. (5-L-glutamyl)-peptide:taurine 5-glutamyltransferase, EC 2.3.2.2
   taurine + (5-L-Glutamyl)-peptide ⇌ a peptide + 5-Glutamyl-taurine  (intracellular)
   Genes: Npun_F2660

5. ATP:acetate phosphotransferase, EC 2.7.2.1, 2.7.2.15
   acetyl phosphate(2-) + ADP ⇌ acetate + ATP  (intracellular)
   Genes: Npun_F4874 or MetaCyc_GJNP_4748_MONOMER

6. acetyl-CoA:phosphate acetyltransferase, EC 2.3.1.8
   CoA + acetyl phosphate(2-) ⇌ acetyl-CoA(4-) + phosphate  (intracellular)

Genes: Npun_R3990, Npun_F4445, MetaCyc_GJNP_3859_MONOMER, Npun_F3641, Npun_R0187, Npun_F6053, Npun_R5870, Npun_R5917, MetaCyc_GJNP_5740_MONOMER, MetaCyc_GJNP_5923_MONOMER, Npun_F2660, Npun_F4874, MetaCyc_GJNP_4748_MONOMER